Transport, extracellular in Chryseobacterium solincola DSM 22468
Subsystem of EMBL GEMs Chryseobacterium solincola DSM 22468, a genome-scale metabolic model of Chryseobacterium solincola DSM 22468. It holds 35 reactions and 12 genes.
The model file names no subsystems; reactions are grouped by the subsystem or pathway that their identifiers have in BiGG, VMH, KEGG or MetaCyc, so a group may be only a fragment of its pathway.

- Acetaldehyde [extracellular space] <-> Acetaldehyde [cytosol]. Acetaldehyde reversible transport, spontaneous (no gene).
- 2-Oxoglutarate [extracellular space] + H+ [extracellular space] <-> 2-Oxoglutarate [cytosol] + H+ [cytosol]. 2 oxoglutarate reversible transport via symport, encoded by WP_084060899.1.
- L-Arginine [extracellular space] + H+ [extracellular space] -> L-Arginine [cytosol] + H+ [cytosol]. L arganine reversible transport via proton symport, encoded by WP_039343893.1.
- Benzoate [extracellular space] <-> Benzoate [cytosol]. Benzoate transport (diffusion), spontaneous (no gene).
- Choline [extracellular space] + H+ [extracellular space] <-> Choline [cytosol] + H+ [cytosol]. Choline transport via proton symport, no gene assigned.
- CO2 [extracellular space] <-> CO2 [cytosol]. CO2 transporter via diffusion, spontaneous (no gene).
- Deoxyadenosine [extracellular space] + H+ [extracellular space] -> Deoxyadenosine [cytosol] + H+ [cytosol]. Deoxyadenosine transport in via proton symport, encoded by WP_039344218.1.
- Deoxycytidine [extracellular space] + H+ [extracellular space] -> Deoxycytidine [cytosol] + H+ [cytosol]. Deoxycytidine transport in via proton symport, encoded by WP_039344218.1.
- Deoxyguanosine [extracellular space] + H+ [extracellular space] -> Deoxyguanosine [cytosol] + H+ [cytosol]. Deoxyguanosine transport in via proton symport, encoded by WP_039344218.1.
- Deoxyinosine [extracellular space] + H+ [extracellular space] -> Deoxyinosine [cytosol] + H+ [cytosol]. Deoxyinosine transport in via proton symport, encoded by WP_039344218.1.
- ATP [cytosol] + H2O [cytosol] + Deoxyribose [extracellular space] -> ADP [cytosol] + H+ [cytosol] + Phosphate [cytosol] + Deoxyribose [cytosol]. Deoxyribose transport via ABC system, no gene assigned.
- Deoxyuridine [extracellular space] + H+ [extracellular space] -> Deoxyuridine [cytosol] + H+ [cytosol]. Deoxyuridine transport in via proton symport, encoded by WP_039344218.1.
- Ethanolamine [extracellular space] <-> Ethanolamine [cytosol]. Ethanolamine transport via diffusion  extracellular, no gene assigned.
- Formate [extracellular space] <-> Formate [cytosol]. Formate transport via diffusion, no gene assigned.
- D-Glucose [extracellular space] + H+ [extracellular space] -> D-Glucose [cytosol] + H+ [cytosol]. D-glucose transport in via proton symport, encoded by WP_039341198.1.
- D-Glyceraldehyde [extracellular space] <-> D-Glyceraldehyde [cytosol]. Glyceraldehyde facilitated diffusion, no gene assigned.
- Glycolate [extracellular space] + H+ [extracellular space] <-> Glycolate [cytosol] + H+ [cytosol]. Glycolate transport via proton symport, reversible, no gene assigned.
- Guanosine [extracellular space] + H+ [extracellular space] -> Guanosine [cytosol] + H+ [cytosol]. Guanosine transport in via proton symport, encoded by WP_039344218.1.
- Reduced glutathione [extracellular space] -> Reduced glutathione [cytosol]. Glutathione transport, no gene assigned.
- H2O [extracellular space] <-> H2O [cytosol]. H2O transport via diffusion, spontaneous (no gene).
- Hydrogen sulfide [extracellular space] <-> Hydrogen sulfide [cytosol]. H2St, spontaneous (no gene).
- H+ [extracellular space] + Potassium [extracellular space] -> H+ [cytosol] + Potassium [cytosol]. Potassium reversible transport  via proton symport, encoded by WP_039344190.1.
- Sodium [cytosol] + H+ [extracellular space] -> H+ [cytosol] + Sodium [extracellular space]. Sodium proton antiporter  HNA is 11, encoded by WP_039345005.1 or WP_039345812.1.
- Ammonium [extracellular space] <-> Ammonium [cytosol]. Ammonia reversible transport, spontaneous (no gene).
- O2 [extracellular space] <-> O2 [cytosol]. O2 transport  diffusion, spontaneous (no gene).
- H+ [extracellular space] + Phosphate [extracellular space] <-> H+ [cytosol] + Phosphate [cytosol]. Phosphate reversible transport via symport, encoded by WP_039343928.1.
- H+ [extracellular space] + L-Proline [extracellular space] <-> H+ [cytosol] + L-Proline [cytosol]. L proline reversible transport via proton symport, encoded by WP_084060899.1.
- Sodium [extracellular space] + L-Proline [extracellular space] -> Sodium [cytosol] + L-Proline [cytosol]. Na+/Proline-L symporter, encoded by WP_039343681.1.
- Ornithine [cytosol] + Putrescine [extracellular space] <-> Putrescine [cytosol] + Ornithine [extracellular space]. Putrescine/ornithine antiporter, encoded by WP_039344779.1.
- Spermidine [cytosol] + H+ [extracellular space] -> H+ [cytosol] + Spermidine [extracellular space]. Spermidine transport out via proton antiport, encoded by WP_039343905.1.
- H+ [extracellular space] + Succinate [extracellular space] <-> H+ [cytosol] + Succinate [cytosol]. Succinate transport via proton symport, encoded by WP_039342936.1.
- H+ [extracellular space] + Thiamin [extracellular space] -> H+ [cytosol] + Thiamin [cytosol]. Thiamine transport in via proton symport, no gene assigned.
- Urea [extracellular space] <-> Urea [cytosol]. Urea transport via facilitate diffusion, no gene assigned.
- H+ [extracellular space] + Uridine [extracellular space] -> H+ [cytosol] + Uridine [cytosol]. Uridine transport in via proton symport, encoded by WP_039344218.1.
- H+ [extracellular space] + Xanthosine [extracellular space] <-> H+ [cytosol] + Xanthosine [cytosol]. Xanthosine transport in via proton symport, encoded by WP_039344218.1.

Genes: WP_084060899.1, WP_039343893.1, WP_039344218.1, WP_039341198.1, WP_039344190.1, WP_039345005.1, WP_039345812.1, WP_039343928.1, WP_039343681.1, WP_039344779.1, WP_039343905.1, WP_039342936.1